Pathway: Phenylalanine metabolism - Shigella flexneri 2002017 (serotype Fxv)
KEGG pathway sfe00360
Organism: Shigella flexneri 2002017 (serotype Fxv) (Prokaryotes > Bacteria > Enterobacteria > Shigella)
Projected from a reference pathway through KEGG orthologs, so not all of it need apply to this organism.
Class: Metabolism > Amino acid metabolism

## Reactions
  trans-Cinnamate => cis-3-(3-Carboxyethenyl)-3,5-cyclohexadiene-1,2-diol. trans-Cinnamate + Oxygen + NADH + H+ <=> cis-3-(3-Carboxyethenyl)-3,5-cyclohexadiene-1,2-diol + NAD+ (R06783, EC 1.14.12.19). Catalysed by 3-phenylpropionate/trans-cinnamate dioxygenase ferredoxin reductase component: hcaD (SFxv_2845); 3-phenylpropionate/trans-cinnamate dioxygenase subunit alpha: hcaE (SFxv_2841); 3-phenylpropionate/trans-cinnamate dioxygenase subunit beta: hcaF (SFxv_2842); 3-phenylpropionate/trans-cinnamate dioxygenase ferredoxin component: hcaC (SFxv_2843).
  cis-3-(3-Carboxyethenyl)-3,5-cyclohexadiene-1,2-diol => trans-2,3-Dihydroxycinnamate. cis-3-(3-Carboxyethenyl)-3,5-cyclohexadiene-1,2-diol + NAD+ <=> trans-2,3-Dihydroxycinnamate + NADH + H+ (R06785, EC 1.3.1.87). Catalysed by 2,3-dihydroxy-2,3-dihydrophenylpropionate dehydrogenase: hcaB (SFxv_2844).
  Phenylpropanoate => cis-3-(Carboxy-ethyl)-3,5-cyclo-hexadiene-1,2-diol. Phenylpropanoate + Oxygen + NADH + H+ <=> cis-3-(Carboxy-ethyl)-3,5-cyclo-hexadiene-1,2-diol + NAD+ (R06782, EC 1.14.12.19). Catalysed by 3-phenylpropionate/trans-cinnamate dioxygenase ferredoxin reductase component: hcaD; 3-phenylpropionate/trans-cinnamate dioxygenase subunit alpha: hcaE; 3-phenylpropionate/trans-cinnamate dioxygenase subunit beta: hcaF; 3-phenylpropionate/trans-cinnamate dioxygenase ferredoxin component: hcaC.
  cis-3-(Carboxy-ethyl)-3,5-cyclo-hexadiene-1,2-diol => 3-(2,3-Dihydroxyphenyl)propanoate. cis-3-(Carboxy-ethyl)-3,5-cyclo-hexadiene-1,2-diol + NAD+ <=> 3-(2,3-Dihydroxyphenyl)propanoate + NADH + H+ (R06784, EC 1.3.1.87). Catalysed by 2,3-dihydroxy-2,3-dihydrophenylpropionate dehydrogenase: hcaB.
  Phenyllactate <=> Phenylpyruvate. Phenyllactate + NAD+ <=> Phenylpyruvate + NADH + H+ (R01370, EC 1.1.1.237). Catalysed by hydroxycarboxylate dehydrogenase B: ybiC (SFxv_0817).
  Phenylpyruvate <=> L-Phenylalanine. L-Phenylalanine + 2-Oxoglutarate <=> Phenylpyruvate + L-Glutamate (R00694, EC 2.6.1.1, 2.6.1.57, 2.6.1.9). Catalysed by aspartate aminotransferase: aspC (SFxv_1000); histidinol-phosphate aminotransferase: hisC (SFxv_2318); aromatic-amino-acid transaminase: tyrB (SFxv_4527).
  D-Phenylalanine => Phenylpyruvate. D-Phenylalanine + H2O + Quinone <=> Phenylpyruvate + Ammonia + Hydroquinone (R01374, EC 1.4.5.1). Catalysed by D-amino-acid dehydrogenase: dadA (SFxv_1352).
  L-Phenylalanine => N-Acetyl-L-phenylalanine. Acetyl-CoA + L-Phenylalanine <=> CoA + N-Acetyl-L-phenylalanine (R00693, EC 2.3.1.53). Catalysed by L-phenylalanine/L-methionine N-acetyltransferase: yhhY (SFxv_3780).
  L-Phenylalanine => 2-Phenylacetamide. L-Phenylalanine + Oxygen <=> 2-Phenylacetamide + CO2 (R00698, EC 1.11.1.21). Catalysed by catalase-peroxidase: katG (SFxv_4382).
  Phenyllactate <=> Phenylpyruvate. Phenyllactate + NADP+ <=> Phenylpyruvate + NADPH + H+ (R01371, EC 1.1.1.237). Catalysed by hydroxycarboxylate dehydrogenase B: ybiC.
